One subsystem of iSG676_ce (TrinhLab/ctherm-gem), a genome-scale metabolic model of an organism or community that the file does not name: 13 reactions and 19 genes.
The model file names no subsystems; reactions are grouped by the subsystem or pathway that their identifiers have in BiGG, VMH, KEGG or MetaCyc, so a group may be only a fragment of its pathway.

reaction | equation | compartment | EC | gene rule | PMID
Anthranilate synthase | Chorismate + L-Glutamine -> Anthranilate + L-Glutamate + H+ + Pyruvate | cytosol | 4.1.3.27 | CLO1313_RS06820 | -
Anthranilate phosphoribosyltransferase | Anthranilate + 5-Phospho-alpha-D-ribose 1-diphosphate -> H+ + Diphosphate + N-(5-Phospho-D-ribosyl)anthranilate | cytosol | 2.4.2.18 | trpD [CLO1313_RS06825] | -
Phenylalanine transaminase | L-Glutamate + Phenylpyruvate <-> 2-Oxoglutarate + L-Phenylalanine | cytosol | 2.6.1.1, 2.6.1.5, 2.6.1.57 | CLO1313_RS07420 or CLO1313_RS09395 or CLO1313_RS01930 or CLO1313_RS08370 or hisC [CLO1313_RS02140] or CLO1313_RS08165 | -
Tyrosine transaminase | 2-Oxoglutarate + L-Tyrosine <-> 3-(4-Hydroxyphenyl)pyruvate + L-Glutamate | cytosol | 2.6.1.1, 2.6.1.5, 2.6.1.57 | CLO1313_RS07420 or CLO1313_RS09395 or CLO1313_RS01930 or CLO1313_RS08370 or hisC [CLO1313_RS02140] or CLO1313_RS08165 | -
Chorismate mutase | Chorismate -> Prephenate | cytosol | 5.4.99.5 | aroH [CLO1313_RS07640] or CLO1313_RS04470 | -
Prephenate dehydratase | H+ + Prephenate -> CO2 + H2O + Phenylpyruvate | cytosol | 4.2.1.51, 4.2.1.91 | CLO1313_RS14905 | -
Prephenate dehydrogenase | NAD+ + Prephenate -> 3-(4-Hydroxyphenyl)pyruvate + CO2 + NADH | cytosol | 1.3.1.12 | CLO1313_RS12510 | -
3-dehydroquinate synthase | 2-Dehydro-3-deoxy-D-arabino-heptonate 7-phosphate -> 3-Dehydroquinate + Phosphate | cytosol | 4.2.3.4 | CLO1313_RS07260 | -
Quinate dehydrogenase | 3-Dehydroquinate + H+ + NADH -> NAD+ + Quinate | cytosol | 1.1.1.24, 1.1.1.282 | CLO1313_RS06920 | -
3-phosphoshikimate 1-carboxyvinyltransferase | Phosphoenolpyruvate + Shikimate 5-phosphate -> 5-O-(1-Carboxyvinyl)-3-phosphoshikimate + Phosphate | cytosol | 2.5.1.19 | aroA [CLO1313_RS03255] or aroA [CLO1313_RS12515] | -
Indole-3-glycerol-phosphate synthase | 1-(2-Carboxyphenylamino)-1-deoxy-D-ribulose 5-phosphate + H+ -> C'-(3-Indolyl)-glycerol 3-phosphate + CO2 + H2O | cytosol | 4.1.1.48 | CLO1313_RS06830 | -
Tryptophan synthase (indoleglycerol phosphate) | C'-(3-Indolyl)-glycerol 3-phosphate -> Glyceraldehyde 3-phosphate + Indole | cytosol | 4.1.2.8, 4.2.1.20 | CLO1313_RS04305 or trpB [CLO1313_RS04300] or CLO1313_RS05330 | -
Tryptophan synthase (indole) | Indole + L-Serine -> H2O + L-Tryptophan | cytosol | 4.2.1.122, 4.2.1.20 | CLO1313_RS04305 or trpB [CLO1313_RS04300] or CLO1313_RS05330 | -

Genes: CLO1313_RS04305, trpB, CLO1313_RS05330, CLO1313_RS07420, CLO1313_RS09395, CLO1313_RS01930, CLO1313_RS08370, hisC, CLO1313_RS08165, CLO1313_RS06820, trpD, CLO1313_RS14905, aroH, CLO1313_RS04470, CLO1313_RS12510, CLO1313_RS06920, CLO1313_RS07260, aroA, CLO1313_RS06830

Subsystem: Tyrosine, Tryptophan, and Phenylalanine Metabolism